Pathway: Biosynthesis of secondary metabolites - Mycobacterium dioxanotrophicus (part 2 of 3)
KEGG pathway mdx01110
Organism: Mycobacterium dioxanotrophicus (Prokaryotes > Bacteria > Actinomycetota > Mycobacterium)
Projected from a reference pathway through KEGG orthologs, so not all of it need apply to this organism.

[Further reactions]
* 3-Oxo-OPC8-CoA <=> OPC6-CoA. OPC6-CoA + Acetyl-CoA <=> CoA + 3-Oxo-OPC8-CoA (R07891, EC 2.3.1.16). Catalysed by acetyl-CoA acyltransferase: BTO20_08050, BTO20_08545, BTO20_10520, BTO20_18985.
* OPC6-CoA <=> trans-2-Enoyl-OPC6-CoA. OPC6-CoA + FAD <=> trans-2-Enoyl-OPC6-CoA + FADH2 (R07892, EC 1.3.3.6). Catalysed by acyl-CoA oxidase: BTO20_12545.
* 3-Oxo-OPC6-CoA <=> OPC4-CoA. OPC4-CoA + Acetyl-CoA <=> CoA + 3-Oxo-OPC6-CoA (R07895, EC 2.3.1.16). Catalysed by acetyl-CoA acyltransferase: BTO20_08050, BTO20_08545, BTO20_10520, BTO20_18985.
* OPC4-CoA <=> trans-2-Enoyl-OPC4-CoA. OPC4-CoA + FAD <=> trans-2-Enoyl-OPC4-CoA + FADH2 (R07896, EC 1.3.3.6). Catalysed by acyl-CoA oxidase: BTO20_12545.
* 3-Oxo-OPC4-CoA <=> (+)-7-Isojasmonic acid CoA. (+)-7-Isojasmonic acid CoA + Acetyl-CoA <=> CoA + 3-Oxo-OPC4-CoA (R07899, EC 2.3.1.16). Catalysed by acetyl-CoA acyltransferase: BTO20_08050, BTO20_08545, BTO20_10520, BTO20_18985.
* Acetyl-CoA <=> Acetoacetyl-CoA. 2 Acetyl-CoA <=> CoA + Acetoacetyl-CoA (R00238, EC 2.3.1.16, 2.3.1.9). Catalysed by acetyl-CoA C-acetyltransferase: BTO20_04610, BTO20_08135, BTO20_09950, BTO20_15660, BTO20_24250, BTO20_25765, BTO20_28920, BTO20_29305, BTO20_30105, BTO20_31125, BTO20_31400, BTO20_34135, BTO20_34595, BTO20_38170; acetyl-CoA acyltransferase: BTO20_08050, BTO20_08545, BTO20_10520, BTO20_18985.
* trans-Anhydromevalonate 5-phosphate <=> Isopentenyl phosphate. trans-Anhydromevalonate 5-phosphate <=> Isopentenyl phosphate + CO2 (R12895, EC 4.1.1.126). Catalysed by flavin prenyltransferase: BTO20_01350, BTO20_30045.
* 5-Methylphenazine-1-carboxylate <=> Pyocyanine. 5-Methylphenazine-1-carboxylate + NADH + Oxygen <=> Pyocyanine + NAD+ + CO2 + H2O (R11346, EC 1.14.13.218). Catalysed by 5-methylphenazine-1-carboxylate 1-monooxygenase: BTO20_14290.
* 2-Phosphoglycolate <=> Glycolate. 2-Phosphoglycolate + H2O <=> Glycolate + Orthophosphate (R01334, EC 3.1.3.18). Catalysed by phosphoglycolate phosphatase: BTO20_13185, BTO20_28845, BTO20_34980.
* Glycolate + Oxygen <=> Glyoxylate + Hydrogen peroxide (R00475, EC 1.1.3.15). Catalysed by glycolate dehydrogenase FAD-linked subunit: BTO20_09315, BTO20_34905, BTO20_36475; glycolate dehydrogenase FAD-binding subunit: BTO20_36470; glycolate dehydrogenase iron-sulfur subunit: BTO20_36465.
* Hydrogen peroxide <=> Oxygen. 2 Hydrogen peroxide <=> Oxygen + 2 H2O (R00009, EC 1.11.1.6). Catalysed by catalase: BTO20_07450, katE (BTO20_26400), BTO20_33615.
* Glycine <=> L-Serine. 5,10-Methylenetetrahydrofolate + Glycine + H2O <=> Tetrahydrofolate + L-Serine (R00945, EC 2.1.2.1). Catalysed by glycine hydroxymethyltransferase: BTO20_08245, BTO20_27645, BTO20_32600.
* Hydroxypyruvate <=> D-Glycerate. D-Glycerate + NAD+ <=> Hydroxypyruvate + NADH + H+ (R01388, EC 1.1.1.26). Catalysed by glyoxylate reductase: BTO20_28710.
* Glycine <=> Ammonia. Glycine + Tetrahydrofolate + NAD+ <=> 5,10-Methylenetetrahydrofolate + Ammonia + CO2 + NADH + H+ (R01221, EC 1.4.1.27). Catalysed by glycine cleavage system P protein (glycine dehydrogenase): BTO20_15475, BTO20_32615; dihydrolipoyl dehydrogenase: BTO20_04860, BTO20_21765, BTO20_29355, BTO20_32585; glycine cleavage system T protein (aminomethyltransferase): BTO20_13365, BTO20_32610; glycine cleavage system H protein: BTO20_15450, BTO20_32605.
* 4-Hydroxy-3-polyprenylbenzoate <=> 2-Polyprenylphenol. 2-Polyprenylphenol + CO2 <=> 4-Hydroxy-3-polyprenylbenzoate (R04985, EC 4.1.1.98). Catalysed by flavin prenyltransferase: BTO20_01350, BTO20_30045.
* 2-Methoxy-6-all-trans-polyprenyl-1,4-benzoquinol <=> 5-Methoxy-2-methyl-3-(all-trans-polyprenyl)benzene-1,4-diol. S-Adenosyl-L-methionine + 2-Methoxy-6-all-trans-polyprenyl-1,4-benzoquinol <=> S-Adenosyl-L-homocysteine + 5-Methoxy-2-methyl-3-(all-trans-polyprenyl)benzene-1,4-diol (R09737, EC 2.1.1.201). Catalysed by demethylmenaquinone methyltransferase / 2-methoxy-6-polyprenyl-1,4-benzoquinol methylase: BTO20_05565.
* D-Fructose 6-phosphate <=> D-Mannose 6-phosphate. D-Mannose 6-phosphate <=> D-Fructose 6-phosphate (R00772, EC 5.3.1.8). Catalysed by mannose-6-phosphate isomerase: BTO20_26000.
* D-Mannose 6-phosphate <=> D-Mannose 1-phosphate (R01818, EC 5.4.2.8). Catalysed by phosphomannomutase: BTO20_26010, BTO20_26835.
* D-Mannose 1-phosphate <=> GDP-mannose. GTP + D-Mannose 1-phosphate <=> Diphosphate + GDP-mannose (R00885, EC 2.7.7.13). Catalysed by mannose-1-phosphate guanylyltransferase: BTO20_26045.
* L-Galactose <=> L-Galactono-1,4-lactone. L-Galactose + NAD+ <=> L-Galactono-1,4-lactone + NADH + H+ (R07675, EC 1.1.1.122). Catalysed by D-threo-aldose 1-dehydrogenase: BTO20_27770.
* Anthraniloyl-CoA <=> 2-Methylquinolin-4-ol. Anthraniloyl-CoA + 2 Malonyl-CoA <=> 2-Methylquinolin-4-ol + 3 CO2 + 3 CoA (R12049, EC 2.3.1.-). Catalysed by acyl carrier protein: BTO20_13095, BTO20_14735, BTO20_24575.
* Indoleglycerol phosphate <=> Indole. Indoleglycerol phosphate <=> Indole + D-Glyceraldehyde 3-phosphate (R02340, EC 4.2.1.20). Catalysed by tryptophan synthase alpha chain: BTO20_17795; tryptophan synthase beta chain: BTO20_17800; tryptophan synthase beta chain: BTO20_17330.
* L-Methionine <=> S-Adenosyl-L-methionine. Orthophosphate + Diphosphate + S-Adenosyl-L-methionine <=> ATP + L-Methionine + H2O (R00177, EC 2.5.1.6). Catalysed by S-adenosylmethionine synthetase: BTO20_18720.
* L-4-Hydroxyphenylglycine + L-Arginine + L-Serine <=> Nocardicin G. 5 ATP + 3 L-4-Hydroxyphenylglycine + L-Arginine + L-Serine + H2O <=> 5 AMP + 5 Diphosphate + Nocardicin G + L-4-Hydroxyphenylglycyl-L-arginine (R10880). Catalysed by MbtH protein: BTO20_12375.
* L-Tryptophan <=> Tryptamine. L-Tryptophan <=> Tryptamine + CO2 (R00685, EC 4.1.1.105, 4.1.1.28). Catalysed by aromatic-L-amino-acid/L-tryptophan decarboxylase: BTO20_16255.
* L-Aspartate <=> (2S)-2-Nitrobutanedioate. L-Aspartate + 3 NADPH + 3 H+ + 3 Oxygen <=> (2S)-2-Nitrobutanedioate + 3 NADP+ + 4 H2O (R12907, EC 1.14.13.248). Catalysed by L-aspartate N-monooxygenase (nitrosuccinate-forming): BTO20_27380.
* (2S)-2-Nitrobutanedioate <=> Nitrite. (2S)-2-Nitrobutanedioate <=> Fumarate + Nitrite (R12947, EC 4.3.99.5). Catalysed by nitrosuccinate lyase: BTO20_27375.
* Fe-coproporphyrin III <=> Heme. Fe-coproporphyrin III + 2 Hydrogen peroxide <=> Heme + 2 CO2 + 4 H2O (R11522, EC 1.3.98.5). Catalysed by hydrogen peroxide-dependent heme synthase: BTO20_21220.
* L-Arogenate <=> L-Phenylalanine. L-Arogenate <=> L-Phenylalanine + H2O + CO2 (R00691, EC 4.2.1.51, 4.2.1.91). Catalysed by cyclohexadienyl dehydratase: BTO20_16995; prephenate dehydratase: BTO20_02150.
* O-Acetyl-L-serine + Hydrogen sulfide <=> L-Cysteine. O-Acetyl-L-serine + Hydrogen sulfide <=> L-Cysteine + Acetate (R00897, EC 2.5.1.47). Catalysed by cysteine synthase: BTO20_03595.
* 3-Dehydroshikimate <=> 3,4-Dihydroxybenzoate. 3-Dehydroshikimate <=> 3,4-Dihydroxybenzoate + H2O (R01627, EC 4.2.1.118). Catalysed by 3-dehydroshikimate dehydratase: BTO20_25535.
* Lanosterol <=> 4,4-Dimethyl-5alpha-cholesta-8,14,24-trien-3beta-ol. Lanosterol + 6 Reduced ferredoxin + 6 H+ + 3 Oxygen <=> 4,4-Dimethyl-5alpha-cholesta-8,14,24-trien-3beta-ol + Formate + 6 Oxidized ferredoxin + 4 H2O (R12323, EC 1.14.15.36). Catalysed by sterol 14alpha-demethylase: BTO20_30830.
* Acyl-carrier protein + Malonyl-CoA <=> Malonyl-[acyl-carrier protein]. Malonyl-CoA + Acyl-carrier protein <=> CoA + Malonyl-[acyl-carrier protein] (R01626, EC 2.3.1.39). Catalysed by [acyl-carrier-protein] S-malonyltransferase: BTO20_07205, BTO20_13100.
* Links Long-chain acyl-[acyl-carrier protein] + Malonyl-[acyl-carrier protein] and Acyl-carrier protein + Long-chain 3-oxoacyl-[acyl-carrier protein]. Long-chain acyl-[acyl-carrier protein] + Malonyl-[acyl-carrier protein] <=> Long-chain 3-oxoacyl-[acyl-carrier protein] + CO2 + Acyl-carrier protein (R13258, EC 2.3.1.293). Catalysed by meromycolic acid 3-oxoacyl-[acyl-carrier protein] synthase I: BTO20_13090.
* Links Very-long-chain acyl-[acyl-carrier protein] + Malonyl-[acyl-carrier protein] and Acyl-carrier protein + Very-long-chain 3-oxoacyl-[acyl-carrier protein]. Very-long-chain acyl-[acyl-carrier protein] + Malonyl-[acyl-carrier protein] <=> Very-long-chain 3-oxoacyl-[acyl-carrier protein] + CO2 + Acyl-carrier protein (R13262, EC 2.3.1.293). Catalysed by meromycolic acid 3-oxoacyl-[acyl-carrier protein] synthase I: BTO20_13090.
* Ultra-long-chain mono-unsaturated acyl-[acyl-carrier protein] + Malonyl-[acyl-carrier protein] <=> Ultra-long-chain mono-unsaturated 3-oxo-fatty acyl-[acyl-carrier protein]. Ultra-long-chain mono-unsaturated acyl-[acyl-carrier protein] + Malonyl-[acyl-carrier protein] <=> Ultra-long-chain mono-unsaturated 3-oxo-fatty acyl-[acyl-carrier protein] + CO2 + Acyl-carrier protein (R13266, EC 2.3.1.293). Catalysed by meromycolic acid 3-oxoacyl-[acyl-carrier protein] synthase I: BTO20_13090.
* Ultra-long-chain mono-unsaturated 3-oxo-fatty acyl-[acyl-carrier protein] <=> Ultra-long-chain mono-unsaturated (3R)-3-hydroxyacyl-[acyl-carrier protein]. Ultra-long-chain mono-unsaturated (3R)-3-hydroxyacyl-[acyl-carrier protein] + NADP+ <=> Ultra-long-chain mono-unsaturated 3-oxo-fatty acyl-[acyl-carrier protein] + NADPH + H+ (R13267, EC 1.1.1.-). Catalysed by meromycolic acid 3-oxoacyl-[acyl-carrier protein] reductase: BTO20_18320.
* Ultra-long-chain mono-unsaturated (3R)-3-hydroxyacyl-[acyl-carrier protein] <=> Ultra-long-chain mono-unsaturated trans-2-enoyl-[acyl-carrier protein]. Ultra-long-chain mono-unsaturated (3R)-3-hydroxyacyl-[acyl-carrier protein] <=> Ultra-long-chain mono-unsaturated trans-2-enoyl-[acyl-carrier protein] + H2O (R13268, EC 4.2.1.-). Catalysed by meromycolic acid (3R)-3-hydroxyacyl-[acyl-carrier protein] dehydratase HadA: BTO20_07095; meromycolic acid (3R)-3-hydroxyacyl-[acyl-carrier protein] dehydratase HadB: BTO20_07100.
* Ultra-long-chain mono-unsaturated trans-2-enoyl-[acyl-carrier protein] <=> Ultra-long-chain mono-unsaturated acyl-[acyl-carrier protein]. Ultra-long-chain mono-unsaturated acyl-[acyl-carrier protein] + NAD+ <=> Ultra-long-chain mono-unsaturated trans-2-enoyl-[acyl-carrier protein] + NADH + H+ (R13269, EC 1.3.1.118). Catalysed by meromycolic acid enoyl-[acyl-carrier protein] reductase: BTO20_18315.
* Ultra-long-chain di-unsaturated acyl-[acyl-carrier protein] + Malonyl-[acyl-carrier protein] <=> Ultra-long-chain di-unsaturated 3-oxo-fatty acyl-[acyl-carrier protein]. Ultra-long-chain di-unsaturated acyl-[acyl-carrier protein] + Malonyl-[acyl-carrier protein] <=> Ultra-long-chain di-unsaturated 3-oxo-fatty acyl-[acyl-carrier protein] + CO2 + Acyl-carrier protein (R13270, EC 2.3.1.294). Catalysed by meromycolic acid 3-oxoacyl-[acyl-carrier protein] synthase II: BTO20_06565, BTO20_13085.
* Ultra-long-chain di-unsaturated 3-oxo-fatty acyl-[acyl-carrier protein] <=> Ultra-long-chain di-unsaturated (3R)-3-hydroxyacyl-[acyl-carrier protein]. Ultra-long-chain di-unsaturated (3R)-3-hydroxyacyl-[acyl-carrier protein] + NADP+ <=> Ultra-long-chain di-unsaturated 3-oxo-fatty acyl-[acyl-carrier protein] + NADPH + H+ (R13271, EC 1.1.1.-). Catalysed by meromycolic acid 3-oxoacyl-[acyl-carrier protein] reductase: BTO20_18320.
* Ultra-long-chain di-unsaturated (3R)-3-hydroxyacyl-[acyl-carrier protein] <=> Ultra-long-chain di-unsaturated trans-2-enoyl-[acyl-carrier protein]. Ultra-long-chain di-unsaturated (3R)-3-hydroxyacyl-[acyl-carrier protein] <=> Ultra-long-chain di-unsaturated trans-2-enoyl-[acyl-carrier protein] + H2O (R13272, EC 4.2.1.-). Catalysed by meromycolic acid (3R)-3-hydroxyacyl-[acyl-carrier protein] dehydratase HadB: BTO20_07100; meromycolic acid (3R)-3-hydroxyacyl-[acyl-carrier protein] dehydratase HadC: BTO20_07105; meromycolic acid (3R)-3-hydroxyacyl-[acyl-carrier protein] dehydratase HadD: BTO20_05055.
* Ultra-long-chain di-unsaturated trans-2-enoyl-[acyl-carrier protein] <=> Ultra-long-chain di-unsaturated acyl-[acyl-carrier protein]. Ultra-long-chain di-unsaturated acyl-[acyl-carrier protein] + NAD+ <=> Ultra-long-chain di-unsaturated trans-2-enoyl-[acyl-carrier protein] + NADH + H+ (R13273, EC 1.3.1.118). Catalysed by meromycolic acid enoyl-[acyl-carrier protein] reductase: BTO20_18315.
* Acetyl-CoA <=> Malonyl-CoA. ATP + Acetyl-CoA + HCO3- <=> ADP + Orthophosphate + Malonyl-CoA (R00742, EC 6.4.1.2). Catalysed by acetyl-CoA carboxylase biotin carboxyl carrier protein: BTO20_25595; acetyl-CoA/propionyl-CoA/long-chain acyl-CoA carboxylase, biotin carboxylase, biotin carboxyl carrier protein: BTO20_26195; acetyl-CoA/propionyl-CoA carboxylase carboxyl transferase subunit: BTO20_13080.
* Acetaldehyde <=> Acetate. Acetaldehyde + NAD+ + H2O <=> Acetate + NADH + H+ (R00710, EC 1.2.1.3). Catalysed by aldehyde dehydrogenase (NAD+): BTO20_10710, BTO20_10765, BTO20_22835, BTO20_24130, BTO20_30810, BTO20_32230, BTO20_34820.
* Acetate <=> Acetyl-CoA. ATP + Acetate + CoA <=> AMP + Diphosphate + Acetyl-CoA (R00235, EC 6.2.1.1). Catalysed by acetyl-CoA synthetase: BTO20_03680, BTO20_28265, BTO20_29550.
* Propanoyl-CoA + Acetyl-CoA <=> 2-Methylacetoacetyl-CoA. Propanoyl-CoA + Acetyl-CoA <=> CoA + 2-Methylacetoacetyl-CoA (R00927, EC 2.3.1.16). Catalysed by acetyl-CoA acyltransferase: BTO20_08050, BTO20_08545, BTO20_10520, BTO20_18985.
* cis-beta-D-Glucosyl-2-hydroxycinnamate <=> cis-2-Hydroxycinnamate. cis-beta-D-Glucosyl-2-hydroxycinnamate + H2O <=> cis-2-Hydroxycinnamate + D-Glucose (R04998, EC 3.2.1.21). Catalysed by beta-glucosidase: BTO20_22825.
* Acetaldehyde <=> Acetate. Acetaldehyde + NADP+ + H2O <=> Acetate + NADPH + H+ (R00711, EC 1.2.1.-). Catalysed by aldehyde dehydrogenase: BTO20_04825, BTO20_27860.
* Malonyl-CoA <=> Dodecanoyl-[acyl-carrier protein]. Malonyl-CoA + Acetyl-CoA <=> Dodecanoyl-[acyl-carrier protein] (R11671). Catalysed by 3-oxoacyl-[acyl-carrier protein] reductase: BTO20_04550, BTO20_06330, BTO20_10440, BTO20_10510, BTO20_12940, BTO20_21530, BTO20_21680, BTO20_24185, BTO20_24255, BTO20_33635, BTO20_34600, BTO20_35055; [acyl-carrier-protein] S-malonyltransferase: BTO20_07205, BTO20_13100.
* L-Aspartate <=> Oxaloacetate. L-Aspartate + 2-Oxoglutarate <=> Oxaloacetate + L-Glutamate (R00355, EC 2.6.1.1). Catalysed by aspartate aminotransferase: BTO20_00360.
* Phosphoenolpyruvate + Glycerone <=> Pyruvate + Glycerone phosphate (R01012, EC 2.7.1.121). Catalysed by phosphoenolpyruvate---glycerone phosphotransferase subunit DhaK: BTO20_24625.
* Pyruvate <=> Acetyl-CoA. Pyruvate + CoA + NAD+ <=> Acetyl-CoA + CO2 + NADH + H+ (R00209, EC 1.2.1.104). Catalysed by pyruvate dehydrogenase E1 component subunit alpha: BTO20_29350; pyruvate dehydrogenase E1 component subunit beta: BTO20_29345; pyruvate dehydrogenase E1 component: BTO20_13110, BTO20_33485; dihydrolipoyl dehydrogenase: BTO20_04860, BTO20_21765, BTO20_29355, BTO20_32585; pyruvate dehydrogenase E2 component (dihydrolipoyllysine-residue acetyltransferase): BTO20_21770, BTO20_29340.
* Pyruvate <=> Acetyl-CoA. 2 Reduced ferredoxin + Acetyl-CoA + CO2 + 2 H+ <=> 2 Oxidized ferredoxin + Pyruvate + CoA (R01196, EC 1.2.7.11). Catalysed by 2-oxoglutarate/2-oxoacid ferredoxin oxidoreductase subunit alpha: BTO20_11875; 2-oxoglutarate/2-oxoacid ferredoxin oxidoreductase subunit beta: BTO20_11880.
* Oxaloacetate <=> Phosphoenolpyruvate. GTP + Oxaloacetate <=> GDP + Phosphoenolpyruvate + CO2 (R00431, EC 4.1.1.32). Catalysed by phosphoenolpyruvate carboxykinase (GTP): BTO20_35120.
* Oxaloacetate <=> Phosphoenolpyruvate. ITP + Oxaloacetate <=> IDP + Phosphoenolpyruvate + CO2 (R00726, EC 4.1.1.32). Catalysed by phosphoenolpyruvate carboxykinase (GTP): BTO20_35120.
* 4-Coumarate <=> 4-Hydroxystyrene. 4-Coumarate <=> 4-Hydroxystyrene + CO2 (R02952, EC 4.1.1.102). Catalysed by flavin prenyltransferase: BTO20_01350, BTO20_30045.
* Sinapyl alcohol <=> Syringyl lignin (R03919, EC 1.11.1.21). Catalysed by catalase-peroxidase: BTO20_02385, BTO20_29785, BTO20_32400.
* 3,4-Dihydroxy-L-phenylalanine <=> Dopamine. 3,4-Dihydroxy-L-phenylalanine <=> Dopamine + CO2 (R02080, EC 4.1.1.28). Catalysed by aromatic-L-amino-acid/L-tryptophan decarboxylase: BTO20_16255.
* Dopamine <=> 3,4-Dihydroxyphenylacetaldehyde. Dopamine + H2O + Oxygen <=> 3,4-Dihydroxyphenylacetaldehyde + Ammonia + Hydrogen peroxide (R04300, EC 1.4.3.21, 1.4.3.4). Catalysed by monoamine oxidase: BTO20_12170, BTO20_15135, BTO20_25055; primary-amine oxidase: BTO20_08905, BTO20_14255, BTO20_28245, BTO20_29515.
* L-Tyrosine <=> 3,4-Dihydroxy-L-phenylalanine. L-Tyrosine + Oxygen <=> 3,4-Dihydroxy-L-phenylalanine + H2O (R00731, EC 1.14.18.1). Catalysed by tyrosinase: BTO20_18015.
* L-Tyrosine <=> 3-(4-Hydroxyphenyl)pyruvate. L-Tyrosine + 2-Oxoglutarate <=> 3-(4-Hydroxyphenyl)pyruvate + L-Glutamate (R00734, EC 2.6.1.1, 2.6.1.9). Catalysed by aspartate aminotransferase: BTO20_00360; histidinol-phosphate aminotransferase: BTO20_02590, BTO20_13190, BTO20_14745, BTO20_17895, BTO20_28135.
* L-Tyrosine <=> Tyramine. L-Tyrosine <=> Tyramine + CO2 (R00736, EC 4.1.1.28). Catalysed by aromatic-L-amino-acid/L-tryptophan decarboxylase: BTO20_16255.
* Tyramine <=> Dopamine. Tyramine + Oxygen + NADH + H+ <=> Dopamine + NAD+ + H2O (R02383, EC 1.14.18.1). Catalysed by tyrosinase: BTO20_18015.
* Coniferyl alcohol <=> Guaiacyl lignin (R02596, EC 1.11.1.21). Catalysed by catalase-peroxidase: BTO20_02385, BTO20_29785, BTO20_32400.
* 4-Coumaryl alcohol <=> p-Hydroxyphenyl lignin (R04007, EC 1.11.1.21). Catalysed by catalase-peroxidase: BTO20_02385, BTO20_29785, BTO20_32400.
* Isopentenyl diphosphate + Geranyl diphosphate <=> 2-cis,6-trans-Farnesyl diphosphate. Geranyl diphosphate + Isopentenyl diphosphate <=> 2-cis,6-trans-Farnesyl diphosphate + Diphosphate (R08528, EC 2.5.1.68). Catalysed by short-chain Z-isoprenyl diphosphate synthase: BTO20_08215.
* 2-cis,6-trans-Farnesyl diphosphate <=> trans,octacis-Decaprenyl diphosphate. 2-cis,6-trans-Farnesyl diphosphate + 7 Isopentenyl diphosphate <=> trans,octacis-Decaprenyl diphosphate + 7 Diphosphate (R09244, EC 2.5.1.86). Catalysed by trans,polycis-decaprenyl diphosphate synthase: BTO20_12440.
* Dimethylallyl diphosphate <=> tRNA containing 6-isopentenyladenosine. Dimethylallyl diphosphate + tRNA adenine <=> Diphosphate + tRNA containing 6-isopentenyladenosine (R01122, EC 2.5.1.75). Catalysed by tRNA dimethylallyltransferase: BTO20_21985.
* Dimethylallyl diphosphate <=> 1-Hydroxy-2-methyl-2-butenyl 4-diphosphate. Dimethylallyl diphosphate + 2 Oxidized ferredoxin + H2O <=> 1-Hydroxy-2-methyl-2-butenyl 4-diphosphate + 2 Reduced ferredoxin + 2 H+ (R08210, EC 1.17.7.4). Catalysed by 4-hydroxy-3-methylbut-2-en-1-yl diphosphate reductase: BTO20_08385.
* Menaquinone <=> Menaquinol. Menaquinone + H+ + NADH <=> Menaquinol + NAD+ (R02964, EC 1.6.5.2). Catalysed by NAD(P)H dehydrogenase (quinone): BTO20_13940, BTO20_23495.
* Phenazine-1-carboxylate <=> 1-Hydroxyphenazine. Phenazine-1-carboxylate + NADH + Oxygen + H+ <=> 1-Hydroxyphenazine + NAD+ + CO2 + H2O (R11578, EC 1.14.13.218). Catalysed by 5-methylphenazine-1-carboxylate 1-monooxygenase: BTO20_14290.
* Isochorismate <=> Salicylate. Isochorismate <=> Salicylate + Pyruvate (R06602, EC 4.2.99.21). Catalysed by salicylate synthetase: BTO20_12330.
* Phylloquinol <=> Phylloquinone. Phylloquinone + NADH + H+ <=> Phylloquinol + NAD+ (R03816, EC 1.6.5.2). Catalysed by NAD(P)H dehydrogenase (quinone): BTO20_13940, BTO20_23495.
* Diacetyl <=> (S)-Acetoin. Diacetyl + NADH + H+ <=> (S)-Acetoin + NAD+ (R09078, EC 1.1.1.304). Catalysed by meso-butanediol dehydrogenase / (S,S)-butanediol dehydrogenase / diacetyl reductase: BTO20_09385, BTO20_18620; meso-butanediol dehydrogenase / (S,S)-butanediol dehydrogenase / diacetyl reductase: BTO20_12905, BTO20_28760.
* L-Valine <=> 3-Methyl-2-oxobutanoic acid. L-Valine + Pyruvate <=> 3-Methyl-2-oxobutanoic acid + L-Alanine (R01215, EC 2.6.1.66). Catalysed by alanine-synthesizing transaminase: BTO20_32780.
* 2-Oxoglutarate <=> Succinyl-CoA. 2 Reduced ferredoxin + Succinyl-CoA + CO2 + 2 H+ <=> 2 Oxidized ferredoxin + 2-Oxoglutarate + CoA (R01197, EC 1.2.7.11, 1.2.7.3). Catalysed by 2-oxoglutarate/2-oxoacid ferredoxin oxidoreductase subunit alpha: BTO20_11875; 2-oxoglutarate/2-oxoacid ferredoxin oxidoreductase subunit beta: BTO20_11880.
* 2-Oxoglutarate <=> Succinyl-CoA. 2-Oxoglutarate + CoA + NAD+ <=> Succinyl-CoA + CO2 + NADH + H+ (R08549, EC 1.2.1.105). Catalysed by dihydrolipoyl dehydrogenase: BTO20_04860, BTO20_21765, BTO20_29355, BTO20_32585; 2-oxoglutarate dehydrogenase E2 component (dihydrolipoamide succinyltransferase): BTO20_33490; multifunctional 2-oxoglutarate metabolism enzyme: BTO20_09245.
* L-Glutamate <=> 2-Oxoglutarate. 2 L-Glutamate + NADP+ <=> L-Glutamine + 2-Oxoglutarate + NADPH + H+ (R00114, EC 1.4.1.13). Catalysed by glutamate synthase (NADPH) large chain: BTO20_01965, BTO20_17775; glutamate synthase (NADPH) small chain: gltD (BTO20_01970).
* L-Glutamate <=> L-Glutamyl 5-phosphate. ATP + L-Glutamate <=> ADP + L-Glutamyl 5-phosphate (R00239, EC 2.7.2.11). Catalysed by glutamate 5-kinase: BTO20_11970.
* L-Glutamate <=> N-Acetyl-L-glutamate. Acetyl-CoA + L-Glutamate <=> CoA + N-Acetyl-L-glutamate (R00259, EC 2.3.1.1). Catalysed by amino-acid N-acetyltransferase: BTO20_22170; glutamate N-acetyltransferase / amino-acid N-acetyltransferase: BTO20_14535; N-acetylglutamate synthase: BTO20_31835.
* N-Acetyl-L-glutamate <=> N-Acetyl-L-glutamate 5-phosphate. ATP + N-Acetyl-L-glutamate <=> ADP + N-Acetyl-L-glutamate 5-phosphate (R02649, EC 2.7.2.8). Catalysed by acetylglutamate kinase: BTO20_14540.
* L-Glutamate + L-Aspartate 4-semialdehyde <=> 2-Oxoglutarate + L-2,4-Diaminobutanoate (R06977, EC 2.6.1.76). Catalysed by diaminobutyrate-2-oxoglutarate transaminase: BTO20_14010.
* Uroporphyrinogen I <=> Coproporphyrinogen I. Uroporphyrinogen I <=> Coproporphyrinogen I + 4 CO2 (R04972, EC 4.1.1.37). Catalysed by uroporphyrinogen decarboxylase: BTO20_21230.
* Coproporphyrinogen III <=> Coproporphyrin III. Coproporphyrinogen III + 3 Oxygen <=> Coproporphyrin III + 3 Hydrogen peroxide (R04178, EC 1.3.3.15). Catalysed by protoporphyrinogen/coproporphyrinogen III oxidase: BTO20_21225, BTO20_34475.
* Protoporphyrin <=> Magnesium protoporphyrin. ATP + Protoporphyrin + Magnesium cation + H2O <=> ADP + Orthophosphate + Magnesium protoporphyrin + 2 H+ (R03877, EC 6.6.1.1). Catalysed by magnesium chelatase subunit D: BTO20_22575; magnesium chelatase subunit I: BTO20_28865.
* Heme <=> Heme O. Heme + H2O + trans,trans-Farnesyl diphosphate <=> Heme O + Diphosphate (R07411, EC 2.5.1.141). Catalysed by heme o synthase: BTO20_18475.
* Heme O <=> Heme A. Heme O + H2O + 2 Acceptor <=> Heme A + 2 Reduced acceptor (R07412, EC 1.17.99.9). Catalysed by heme a synthase: BTO20_18455.
* Heme <=> Biliverdin. Heme + 6 Reduced ferredoxin + 3 Oxygen + 6 H+ <=> Biliverdin + Fe2+ + CO + 6 Oxidized ferredoxin + 3 H2O (R11579, EC 1.14.15.20). Catalysed by heme oxygenase (biliverdin-producing, ferredoxin): BTO20_21115.
* Heme <=> Biliverdin-IX-delta. Heme + 3 Reduced acceptor + 3 Oxygen <=> Biliverdin-IX-delta + CO + Fe2+ + 3 Acceptor + 3 H2O (R11816, EC 1.14.99.58). Catalysed by heme oxygenase (biliverdin-IX-beta and delta-forming): BTO20_01745.
* 3-Phospho-D-glycerate <=> 3-Phospho-D-glyceroyl phosphate. ATP + 3-Phospho-D-glycerate <=> ADP + 3-Phospho-D-glyceroyl phosphate (R01512, EC 2.7.2.3). Catalysed by phosphoglycerate kinase: BTO20_18540.
* 3-Phospho-D-glycerate <=> 3-Phosphonooxypyruvate. 3-Phospho-D-glycerate + NAD+ <=> 3-Phosphonooxypyruvate + NADH + H+ (R01513, EC 1.1.1.95). Catalysed by D-3-phosphoglycerate dehydrogenase / 2-oxoglutarate reductase: BTO20_23485.
* L-Serine <=> Pyruvate. L-Serine <=> Pyruvate + Ammonia (R00220, EC 4.3.1.17, 4.3.1.19). Catalysed by L-serine dehydratase: BTO20_10225, BTO20_27635, BTO20_32595; threonine dehydratase: BTO20_18020.
* L-Serine <=> O-Phospho-L-serine. O-Phospho-L-serine + H2O <=> L-Serine + Orthophosphate (R00582, EC 3.1.3.3). Catalysed by phosphoserine phosphatase: BTO20_23800.
* O-Phospho-L-serine <=> 3-Phosphonooxypyruvate. O-Phospho-L-serine + 2-Oxoglutarate <=> 3-Phosphonooxypyruvate + L-Glutamate (R04173, EC 2.6.1.52). Catalysed by phosphoserine aminotransferase: BTO20_29730.
* L-Serine <=> L-Cysteine. L-Serine + Hydrogen sulfide <=> L-Cysteine + H2O (R00891, EC 4.2.1.22). Catalysed by cystathionine beta-synthase: BTO20_08150.
* L-Serine <=> L-Cystathionine. L-Serine + L-Homocysteine <=> L-Cystathionine + H2O (R01290, EC 4.2.1.22). Catalysed by cystathionine beta-synthase: BTO20_08150.
* L-Cystathionine <=> L-Cysteine. L-Cystathionine + H2O <=> L-Cysteine + Ammonia + 2-Oxobutanoate (R01001, EC 4.4.1.1). Catalysed by cystathionine gamma-lyase: BTO20_23375.
* L-Homocysteine <=> L-Methionine. 5-Methyltetrahydrofolate + L-Homocysteine <=> Tetrahydrofolate + L-Methionine (R00946, EC 2.1.1.13). Catalysed by 5-methyltetrahydrofolate--homocysteine methyltransferase: BTO20_13900.
* 2-(2'-Methylthio)ethylmalic acid <=> 3-(2'-Methylthio)ethylmalic acid (R08620, EC 4.2.1.170). Catalysed by 3-isopropylmalate/(R)-2-methylmalate dehydratase large subunit: BTO20_23410.
* 2-Oxo-5-methylthiopentanoic acid <=> Homomethionine. 2-Oxo-5-methylthiopentanoic acid + L-Amino acid <=> Homomethionine + 2-Oxo acid (R08622, EC 2.6.1.-). Catalysed by branched-chain amino acid aminotransferase: BTO20_13370, BTO20_27370, BTO20_32130.
* L-Homocysteine <=> L-Methionine. 5-Methyltetrahydropteroyltri-L-glutamate + L-Homocysteine <=> Tetrahydropteroyltri-L-glutamate + L-Methionine (R04405, EC 2.1.1.14). Catalysed by 5-methyltetrahydropteroyltriglutamate--homocysteine methyltransferase: BTO20_11150.
* D-Glycerate <=> 2-Phospho-D-glycerate. D-Glycerate + ATP <=> 2-Phospho-D-glycerate + ADP (R08572, EC 2.7.1.165). Catalysed by glycerate 2-kinase: BTO20_17370, BTO20_22875, BTO20_24460, BTO20_37180.
* 2-Phospho-D-glycerate <=> Phosphoenolpyruvate. 2-Phospho-D-glycerate <=> Phosphoenolpyruvate + H2O (R00658, EC 4.2.1.11). Catalysed by enolase 1/2/3: BTO20_07705.
* 2-Phospho-D-glycerate <=> 3-Phospho-D-glycerate (R01518, EC 5.4.2.11). Catalysed by 2,3-bisphosphoglycerate-dependent phosphoglycerate mutase: BTO20_04995.
* Ammonia <=> L-Glutamine. L-Glutamine + H2O <=> L-Glutamate + Ammonia (R00256, EC 3.5.1.2, 6.3.5.5). Catalysed by carbamoyl-phosphate synthase large subunit: carB; carbamoyl-phosphate synthase small subunit: BTO20_18765; phosphoribosylformylglycinamidine synthase subunit PurQ / glutaminase: BTO20_30665.
* L-Proline <=> (S)-1-Pyrroline-5-carboxylate. L-Proline + NAD+ <=> (S)-1-Pyrroline-5-carboxylate + NADH + H+ (R01248, EC 1.5.1.2). Catalysed by pyrroline-5-carboxylate reductase: BTO20_05030.
* L-Proline <=> (S)-1-Pyrroline-5-carboxylate. L-Proline + NADP+ <=> (S)-1-Pyrroline-5-carboxylate + NADPH + H+ (R01251, EC 1.5.1.2). Catalysed by pyrroline-5-carboxylate reductase: BTO20_05030.
* L-Proline <=> (S)-1-Pyrroline-5-carboxylate. L-Proline + Quinone <=> (S)-1-Pyrroline-5-carboxylate + Hydroquinone (R01253, EC 1.5.5.2). Catalysed by proline dehydrogenase: BTO20_08960.
* ATP + Glycerol <=> ADP + sn-Glycerol 3-phosphate (R00847, EC 2.7.1.30). Catalysed by glycerol kinase: BTO20_03195, BTO20_04430, BTO20_18655.
* Links sn-Glycerol 3-phosphate and Glycerol. sn-Glycerol 3-phosphate + H2O <=> Glycerol + Orthophosphate (R00841, EC 3.1.3.21). Catalysed by glycerol-1-phosphatase: BTO20_03300.
* Links 1-Acylglycerol and Glycerol. 1-Acylglycerol + H2O <=> Glycerol + Fatty acid (R01351, EC 3.1.1.23). Catalysed by acylglycerol lipase: BTO20_35330.
* Links D-Glyceraldehyde and D-Glycerate. D-Glyceraldehyde + NAD+ + H2O <=> D-Glycerate + NADH + H+ (R01752, EC 1.2.1.3). Catalysed by aldehyde dehydrogenase (NAD+): BTO20_10710, BTO20_10765, BTO20_22835, BTO20_24130, BTO20_30810, BTO20_32230, BTO20_34820.
* CDP-diacylglycerol <=> Phosphatidylserine. CDP-diacylglycerol + L-Serine <=> CMP + Phosphatidylserine (R01800, EC 2.7.8.8). Catalysed by CDP-diacylglycerol---serine O-phosphatidyltransferase: BTO20_04660.
* Phosphatidylserine <=> Phosphatidylethanolamine. Phosphatidylserine <=> Phosphatidylethanolamine + CO2 (R02055, EC 4.1.1.65). Catalysed by phosphatidylserine decarboxylase: BTO20_04665.
* Phosphatidate <=> CDP-diacylglycerol. CTP + Phosphatidate <=> Diphosphate + CDP-diacylglycerol (R01799, EC 2.7.7.41). Catalysed by phosphatidate cytidylyltransferase: BTO20_22850.
* Phosphatidate <=> 1-Acyl-sn-glycerol 3-phosphate. Phosphatidate + CoA <=> 1-Acyl-sn-glycerol 3-phosphate + Acyl-CoA (R02241, EC 2.3.1.51). Catalysed by 1-acyl-sn-glycerol-3-phosphate acyltransferase: BTO20_13520.
* 1,2-Diacyl-sn-glycerol <=> Phosphatidate. ATP + 1,2-Diacyl-sn-glycerol <=> ADP + Phosphatidate (R02240, EC 2.7.1.107). Catalysed by diacylglycerol kinase (ATP): BTO20_13040.
* Links Triacylglycerol and 1,2-Diacyl-sn-glycerol. Triacylglycerol + CoA <=> 1,2-Diacyl-sn-glycerol + Acyl-CoA (R02251, EC 2.3.1.20). Catalysed by wax synthase / diacylglycerol O-acyltransferase: BTO20_02805, BTO20_04630, BTO20_11600, BTO20_13265, BTO20_21800, BTO20_21835, BTO20_25855, BTO20_34940; diacylglycerol O-acyltransferase / trehalose O-mycolyltransferase / mycolyltransferase Ag85: BTO20_01545, BTO20_02255, BTO20_04145, BTO20_15240, BTO20_15990, BTO20_24845.
* ADP <=> ATP. ATP + NDP <=> ADP + Nucleoside triphosphate (R00331, EC 2.7.4.6). Catalysed by nucleoside-diphosphate kinase: BTO20_11945.
* L-Ornithine <=> L-Glutamate 5-semialdehyde. L-Ornithine + 2-Oxoglutarate <=> L-Glutamate 5-semialdehyde + L-Glutamate (R00667, EC 2.6.1.13). Catalysed by ornithine--oxo-acid transaminase: BTO20_28635.
* L-Glutamate 5-semialdehyde <=> L-Glutamyl 5-phosphate. L-Glutamate 5-semialdehyde + Orthophosphate + NADP+ <=> L-Glutamyl 5-phosphate + NADPH + H+ (R03313, EC 1.2.1.41). Catalysed by glutamate-5-semialdehyde dehydrogenase: BTO20_12005.
* N-Acetyl-L-glutamate 5-semialdehyde <=> N-Acetyl-L-glutamate 5-phosphate. N-Acetyl-L-glutamate 5-semialdehyde + Orthophosphate + NADP+ <=> N-Acetyl-L-glutamate 5-phosphate + NADPH + H+ (R03443, EC 1.2.1.38). Catalysed by N-acetyl-gamma-glutamyl-phosphate reductase: BTO20_14530.
* N-Methylputrescine <=> 1-Methylpyrrolinium. N-Methylputrescine + Oxygen + H+ <=> 1-Methylpyrrolinium + Hydrogen peroxide + Ammonia (R04027, EC 1.4.3.21). Catalysed by primary-amine oxidase: BTO20_08905, BTO20_14255, BTO20_28245, BTO20_29515.
* sn-Glycerol 3-phosphate <=> Glycerone phosphate. sn-Glycerol 3-phosphate + NAD+ <=> Glycerone phosphate + NADH + H+ (R00842, EC 1.1.1.94). Catalysed by glycerol-3-phosphate dehydrogenase (NAD(P)+): BTO20_05695, BTO20_23380.
* sn-Glycerol 3-phosphate <=> Glycerone phosphate. sn-Glycerol 3-phosphate + NADP+ <=> Glycerone phosphate + NADPH + H+ (R00844, EC 1.1.1.94). Catalysed by glycerol-3-phosphate dehydrogenase (NAD(P)+): BTO20_05695, BTO20_23380.
* sn-Glycerol 3-phosphate <=> Glycerone phosphate. sn-Glycerol 3-phosphate + FAD <=> Glycerone phosphate + FADH2 (R00848, EC 1.1.5.3). Catalysed by glycerol-3-phosphate dehydrogenase: BTO20_04425, BTO20_13055, BTO20_26680.
* sn-Glycerol 3-phosphate <=> 1-Acyl-sn-glycerol 3-phosphate. sn-Glycerol 3-phosphate + Acyl-CoA <=> 1-Acyl-sn-glycerol 3-phosphate + CoA (R00851, EC 2.3.1.15). Catalysed by glycerol-3-phosphate O-acyltransferase: BTO20_11610.
* D-Ribulose 5-phosphate <=> D-Xylulose 5-phosphate (R01529, EC 5.1.3.1). Catalysed by ribulose-phosphate 3-epimerase: BTO20_03375.
* 2-Polyprenyl-6-methoxy-1,4-benzoquinone <=> 2-Polyprenyl-3-methyl-6-methoxy-1,4-benzoquinone. 2-Polyprenyl-6-methoxy-1,4-benzoquinone + S-Adenosyl-L-methionine <=> 2-Polyprenyl-3-methyl-6-methoxy-1,4-benzoquinone + S-Adenosyl-L-homocysteine (R08774). Catalysed by demethylmenaquinone methyltransferase / 2-methoxy-6-polyprenyl-1,4-benzoquinol methylase: BTO20_05565.
